Salmonella_enterica_subsp._enterica_serovar_Typhimurium_str._LT2_SEED_model (yw595/SEED): Reactions with no subsystem (part 2 of 3)
Organism: Salmonella enterica subsp. enterica serovar Typhimurium str. LT2
493 reactions and 284 genes.

reaction | equation | compartment | EC | gene rule | PMID
Lysophospholipase L2 (2-acylglycerophosphoglycerol, n-C14:1) | H2O + 2-Acyl-sn-glycero-3-phosphoglycerol tetradec-7-enoyl <=> H+ + Glycerophosphoglycerol + tetradecenoate | cytosol | 3.1.1.5 | peg.4179 | -
Lysophospholipase L1 (2-acylglycerophosphoglycerol, n-C14:1) (periplasm) | H2O + 1-Acyl-sn-glycero-3-phosphoglycerol tetradec-7-enoyl <=> H+ + Glycerophosphoglycerol + tetradecenoate | cytosol | 3.1.1.5 | peg.4179 | -
Lysophospholipase L1 (2-acylglycerophosphoglycerol, n-C14:0) (periplasm) | H2O + 1-Acyl-sn-glycero-3-phosphoglycerol tetradecanoyl <=> H+ + Glycerophosphoglycerol + Myristic acid | cytosol | 3.1.1.5 | peg.4179 | -
Lysophospholipase L1 (2-acylglycerophosphoglycerol, n-C18:0) (periplasm) | H2O + 1-Acyl-sn-glycero-3-phosphoglycerol octadecanoyl <=> H+ + ocdca + Glycerophosphoglycerol | cytosol | 3.1.1.5 | peg.4179 | -
Lysophospholipase L2 (2-acylglycerophosphoethanolamine, n-C18:0) | H2O + 2-Acyl-sn-glycero-3-phosphoethanolamine (n-C18:0) <=> H+ + Glycerophosphoethanolamine + ocdca | cytosol | 3.1.1.5 | peg.4179 | -
Lysophospholipase L1 (2-acylglycerophosphoethanolamine, n-C14:0) (periplasm) | H2O + 1-Acyl-sn-glycero-3-phosphoethanolamine tetradecanoyl <=> H+ + Glycerophosphoethanolamine + Myristic acid | cytosol | 3.1.1.5 | peg.4179 | -
Lysophospholipase L2 (2-acylglycerophosphoethanolamine, n-C14:0) | H2O + 2-Acyl-sn-glycero-3-phosphoethanolamine tetradecanoyl <=> H+ + Glycerophosphoethanolamine + Myristic acid | cytosol | 3.1.1.5 | peg.4179 | -
Lysophospholipase L2 (2-acylglycerophosphoethanolamine, n-C12:0) | H2O + 2-Acyl-sn-glycero-3-phosphoethanolamine dodecanoyl <=> H+ + Glycerophosphoethanolamine + ddca | cytosol | 3.1.1.5 | peg.4179 | -
Phospholipase A2 (phosphatidylglycerol, n-C12:0) (periplasm) | H2O + Phosphatidylglycerol didodecanoyl <=> H+ + ddca + 1-Acyl-sn-glycero-3-phosphoglycerol dodecanoyl | cytosol | 3.1.1.4 | peg.4175 | -
Phospholipase A2 (phosphatidate, n-C12:0) (periplasm) | H2O + 1,2-didodecanoyl-sn-glycerol 3-phosphate <=> H+ + ddca + 1-dodecanoyl-sn-glycerol 3-phosphate | cytosol | 3.1.1.4 | peg.4175 | -
1-tetradecanoyl-sn-glycerol 3-phosphate O-acyltransferase (n-C12:0) | Dodecanoyl-ACP + 1-dodecanoyl-sn-glycerol 3-phosphate => ACP + 1,2-didodecanoyl-sn-glycerol 3-phosphate | cytosol | 2.3.1.51 | peg.3364 | -
diacylglycerol kinase (n-C12:0) | ATP + 1,2-Diacyl-sn-glycerol didodecanoyl <=> ADP + 1,2-didodecanoyl-sn-glycerol 3-phosphate | cytosol | 2.7.1.107 | peg.4456 | -
CDP-diacylglycerol synthetase (n-C12:0) | CTP + 1,2-didodecanoyl-sn-glycerol 3-phosphate <=> PPi + CDP-1,2-didodecanoylglycerol | cytosol | 2.7.7.41 | peg.235 | -
Phosphatidylserine syntase (n-C12:0) | L-Serine + CDP-1,2-didodecanoylglycerol => CMP + H+ + phosphatidylserine didodecanoyl | cytosol | 2.7.8.8 | peg.2802 | -
Phosphatidylserine decarboxylase (n-C12:0) | 2 H+ + phosphatidylserine didodecanoyl <=> CO2 + phosphatidylethanolamine didodecanoyl | cytosol | 4.1.1.65 | peg.4575 | -
CDP-Diacylglycerol pyrophostatase (n-C12:0) | H2O + CDP-1,2-didodecanoylglycerol => CMP + 1,2-didodecanoyl-sn-glycerol 3-phosphate | cytosol | 3.6.1.26 | peg.4284 | -
Phosphatidate phosphatase (n-C12:0) | H2O + 1,2-didodecanoyl-sn-glycerol 3-phosphate => Phosphate + H+ + 1,2-Diacyl-sn-glycerol didodecanoyl | cytosol | 3.1.3.4 | AUTOCOMPLETION | -
Phospholipase A2 (phosphatidylglycerol, n-C14:0) (periplasm) | H2O + Phosphatidylglycerol ditetradecanoyl <=> H+ + Myristic acid + 1-Acyl-sn-glycero-3-phosphoglycerol tetradecanoyl | cytosol | 3.1.1.4 | peg.4175 | -
Phospholipase A2 (phosphatidylethanolamine, n-C14:0) (periplasm) | H2O + phosphatidylethanolamine ditetradecanoyl <=> H+ + Myristic acid + 1-Acyl-sn-glycero-3-phosphoethanolamine tetradecanoyl | cytosol | 3.1.1.4 | peg.4175 | -
Phospholipase A1 (phosphatidate, n-C14:0) (periplasm) | H2O + 1,2-ditetradecanoyl-sn-glycerol 3-phosphate <=> H+ + Myristic acid + 2-tetradecanoyl-sn-glycerol 3-phosphate | cytosol | 3.1.1.32 | peg.4175 | -
Phospholipase A1 (phosphatidylethanolamine, n-C14:0) (periplasm) | H2O + phosphatidylethanolamine ditetradecanoyl <=> H+ + Myristic acid + 2-Acyl-sn-glycero-3-phosphoethanolamine tetradecanoyl | cytosol | 3.1.1.32 | peg.4175 | -
Phospholipase A1 (phosphatidylglycerol, n-C14:0) (periplasm) | H2O + Phosphatidylglycerol ditetradecanoyl <=> H+ + Myristic acid + 2-Acyl-sn-glycero-3-phosphoglycerol tetradecanoyl | cytosol | 3.1.1.32 | peg.4175 | -
Lysophospholipase L1 (2-acylglycerophosphotidate, n-C14:0) (periplasm) | H2O + 1-tetradecanoyl-sn-glycerol 3-phosphate <=> H+ + Glycerol-3-phosphate + Myristic acid | cytosol | 3.1.1.5 | peg.4179 | -
glycerol-3-phosphate acyltransferase (C18:0) | Glycerol-3-phosphate + Octadecanoyl-ACP => ACP + 1-octadecanoyl-sn-glycerol 3-phosphate | cytosol | 2.3.1.15 | (peg.4455) or (peg.1261 and peg.3402) | -
1-octadecanoyl-sn-glycerol 3-phosphate O-acyltransferase (n-C18:0) | Octadecanoyl-ACP + 1-octadecanoyl-sn-glycerol 3-phosphate => ACP + 1,2-dioctadecanoyl-sn-glycerol 3-phosphate | cytosol | 2.3.1.51 | peg.3364 | -
Phosphatidylglycerol synthase (n-C18:1) | Glycerol-3-phosphate + CDP-1,2-dioctadec-11-enoylglycerol <=> CMP + Phosphatidylglycerophosphate dioctadec-11-enoyl | cytosol | 2.7.8.5 | peg.2059 | -
phosphatidylglycerol phosphate phosphatase (n-C18:1) | H2O + Phosphatidylglycerophosphate dioctadec-11-enoyl => Phosphate + H+ + Phosphatidylglycerol dioctadec-11-enoyl | cytosol | 3.1.3.27 | (peg.1805) or (peg.449) | -
Phospholipase A2 (phosphatidylglycerol, n-C18:1) (periplasm) | H2O + Phosphatidylglycerol dioctadec-11-enoyl <=> H+ + octadecenoate + 1-Acyl-sn-glycero-3-phosphoglycerol octadec-11-enoyl | cytosol | 3.1.1.4 | peg.4175 | -
Phospholipase A2 (phosphatidate, n-C18:1) (periplasm) | H2O + 1,2-dioctadec-11-enoyl-sn-glycerol 3-phosphate <=> H+ + octadecenoate + 1-octadec-11-enoyl-sn-glycerol 3-phosphate | cytosol | 3.1.1.4 | peg.4175 | -
Phospholipase A2 (phosphatidylethanolamine, n-C18:1) (periplasm) | H2O + phosphatidylethanolamine dioctadec-11-enoyl <=> H+ + L-2-Lysophosphatidylethanolamine + octadecenoate | cytosol | 3.1.1.4 | peg.4175 | -
Lysophospholipase L1 (2-acylglycerophosphoethanolamine, n-C18:0) (periplasm) | H2O + H+ + L-2-Lysophosphatidylethanolamine => Glycerophosphoethanolamine + ocdca | cytosol | 3.1.1.5 | peg.4179 | -
Lysophospholipase L2 (2-acylglycerophosphoglycerol, n-C18:0) | H2O + 2-Acyl-sn-glycero-3-phosphoglycerol octadecanoyl <=> H+ + ocdca + Glycerophosphoglycerol | cytosol | 3.1.1.5 | peg.4179 | -
Phospholipase A2 (phosphatidylethanolamine, n-C18:0) (periplasm) | H2O + phosphatidylethanolamine dioctadecanoyl <=> 3 H+ + ocdca + L-2-Lysophosphatidylethanolamine | cytosol | 3.1.1.4 | peg.4175 | -
Lysophospholipase L2 (2-acylglycerophosphoglycerol, n-C14:0) | H2O + 2-Acyl-sn-glycero-3-phosphoglycerol tetradecanoyl <=> H+ + Glycerophosphoglycerol + Myristic acid | cytosol | 3.1.1.5 | peg.4179 | -
fatty-acid--CoA ligase (octadecenoate) | ATP + CoA + H+ + octadecenoate => PPi + AMP + Octadecenoyl-CoA | cytosol | 6.2.1.3 | (peg.1918) or (peg.1434) | -
fatty-acid-CoA thioesterase (octadecenoate) | H2O + Octadecenoyl-CoA => CoA + H+ + octadecenoate | cytosol | - | AUTOCOMPLETION | -
Phospholipase A1 (phosphatidylglycerol, n-C18:1) (periplasm) | H2O + Phosphatidylglycerol dioctadec-11-enoyl <=> H+ + octadecenoate + 2-Acyl-sn-glycero-3-phosphoglycerol octadec-11-enoyl | cytosol | 3.1.1.32 | peg.4175 | -
Lysophospholipase L1 (2-acylglycerophosphotidate, n-C18:1) (periplasm) | H2O + 1-octadec-11-enoyl-sn-glycerol 3-phosphate <=> H+ + Glycerol-3-phosphate + octadecenoate | cytosol | 3.1.1.5 | peg.4179 | -
Phosphatidylglycerol synthase (n-C14:0) | Glycerol-3-phosphate + CDP-1,2-ditetradecanoylglycerol <=> CMP + Phosphatidylglycerophosphate ditetradecanoyl | cytosol | 2.7.8.5 | peg.2059 | -
phosphatidylglycerol phosphate phosphatase (n-C14:0) | H2O + Phosphatidylglycerophosphate ditetradecanoyl => Phosphate + H+ + Phosphatidylglycerol ditetradecanoyl | cytosol | 3.1.3.27 | (peg.1805) or (peg.449) | -
Lysophospholipase L1 (2-acylglycerophosphotidate, n-C14:1) (periplasm) | H2O + 1-tetradec-7-enoyl-sn-glycerol 3-phosphate <=> H+ + Glycerol-3-phosphate + tetradecenoate | cytosol | 3.1.1.5 | peg.4179 | -
glycerol-3-phosphate acyltransferase (C16:1) | Glycerol-3-phosphate + Hexadecenoyl-ACP => ACP + 1-hexadec-9-enoyl-sn-glycerol 3-phosphate | cytosol | 2.3.1.15 | (peg.4455) or (peg.1261 and peg.3402) | -
1-hexadec-7-enoyl-sn-glycerol 3-phosphate O-acyltransferase (n-C16:1) | Hexadecenoyl-ACP + 1-hexadec-9-enoyl-sn-glycerol 3-phosphate => ACP + 1,2-dihexadec-9-enoyl-sn-glycerol 3-phosphate | cytosol | 2.3.1.51 | peg.3364 | -
Phospholipase A1 (phosphatidate, n-C16:1) (periplasm) | H2O + 1,2-dihexadec-9-enoyl-sn-glycerol 3-phosphate <=> H+ + hexadecenoate + 2-hexadec-9-enoyl-sn-glycerol 3-phosphate | cytosol | 3.1.1.32 | peg.4175 | -
Lysophospholipase L2 (2-acylglycerophosphotidate, n-C16:1) | H2O + 2-hexadec-9-enoyl-sn-glycerol 3-phosphate <=> H+ + Glycerol-3-phosphate + hexadecenoate | cytosol | 3.1.1.5 | peg.4179 | -
glycerol-3-phosphate dehydrogenase (menaquinone-8) | Glycerol-3-phosphate + Menaquinone 8 => Glycerone-phosphate + Menaquinol 8 | cytosol | 1.1.99.5 | (peg.3727) or (peg.2417 and peg.2418) | -
Trimethylamine N-oxide reductase (menaquinol 8) | H+ + (CH3)3NO + Menaquinol 8 <=> H2O + (CH3)3N + Menaquinone 8 | cytosol | - | (peg.1581 and peg.1582 and peg.1583 and peg.1584) or (peg.2665 and peg.2666 and peg.2667) or (peg.1016 and peg.1017 and peg.1018) or (peg.643 and peg.644 and peg.645) or (peg.4527 and peg.4528 and peg.4529) | -
Trimethylamine N-oxide reductase (demethylmenaquinol 8) | H+ + (CH3)3NO + 2-Demethylmenaquinol 8 <=> H2O + (CH3)3N + 2-Demethylmenaquinone 8 | cytosol | - | (peg.1581 and peg.1582 and peg.1583 and peg.1584) or (peg.2665 and peg.2666 and peg.2667) or (peg.1016 and peg.1017 and peg.1018) or (peg.643 and peg.644 and peg.645) or (peg.4527 and peg.4528 and peg.4529) | -
NADH dehydrogenase (demethylmenaquinone-8 & 0 protons) | NADH + H+ + 2-Demethylmenaquinone 8 => NAD + 2-Demethylmenaquinol 8 | cytosol | 1.6.5.2, 1.6.5.3 | peg.1280 | -
Dimethyl sulfoxide reductase (Demethylmenaquinol 8) | DMSO + 2-Demethylmenaquinol 8 <=> H2O + Methyl sulfide + 2-Demethylmenaquinone 8 | cytosol | - | (peg.1581 and peg.1582 and peg.1583 and peg.1584) or (peg.2665 and peg.2666 and peg.2667) or (peg.1016 and peg.1017 and peg.1018) or (peg.643 and peg.644 and peg.645) or (peg.4527 and peg.4528 and peg.4529) | -
Dimethyl sulfoxide reductase (Menaquinol 8) | DMSO + Menaquinol 8 <=> H2O + Methyl sulfide + Menaquinone 8 | cytosol | - | (peg.1581 and peg.1582 and peg.1583 and peg.1584) or (peg.2665 and peg.2666 and peg.2667) or (peg.1016 and peg.1017 and peg.1018) or (peg.643 and peg.644 and peg.645) or (peg.4527 and peg.4528 and peg.4529) | -
fumarate reductase | Fumarate + Menaquinol 8 <=> Succinate + Menaquinone 8 | cytosol | 1.3.99.1 | peg.4567 and peg.4568 and peg.4569 and peg.4570 and peg.764 and peg.765 and peg.766 and peg.767 | -
O-Succinyl-L-homoserine succinate-lyase (adding cysteine) | Succinate + Cystathionine <=> L-Cysteine + O-Succinyl-L-homoserine | cytosol | 4.2.99.9 | (peg.4322) or (peg.3833) | -
Gly-Cys aminopeptidase | H2O + Gly-Cys <=> Glycine + L-Cysteine | cytosol | 3.4.11.2 | (peg.228) or (peg.2676) or (peg.884) or (peg.4752) or (peg.884) or (peg.4713) or (peg.336) or (peg.1121) | -
Gly-Phe aminopeptidase | H2O + Gly-Phe <=> Glycine + L-Phenylalanine | cytosol | 3.4.11.2 | (peg.228) or (peg.2676) or (peg.884) or (peg.4752) or (peg.884) or (peg.4713) or (peg.336) or (peg.1121) | -
aminopeptidase | H2O + gly-asp-L <=> Glycine + L-Aspartate | cytosol | 3.4.13.18 | (peg.228) or (peg.2676) or (peg.884) or (peg.4752) or (peg.884) or (peg.4713) or (peg.336) or (peg.1121) | -
aminopeptidase | H2O + gly-glu-L <=> L-Glutamate + Glycine | cytosol | - | (peg.228) or (peg.2676) or (peg.884) or (peg.4752) or (peg.884) or (peg.4713) or (peg.336) or (peg.1121) | -
aminopeptidase | H2O + ala-L-glu-L <=> L-Glutamate + L-Alanine | cytosol | - | (peg.228) or (peg.2676) or (peg.884) or (peg.4752) or (peg.884) or (peg.4713) or (peg.336) or (peg.1121) | -
Hydrogenobyrinate  <=> Hydrogenobyrinate a,c diamide | H2O + 2 ATP + 2 L-Glutamine + Hydrogenobyrinate <=> 2 ADP + PPi + 2 L-Glutamate + Hydrogenobyrinate diamide | cytosol | - | peg.2157 | -
(5-Glutamyl)-peptide:amino-acid 5-glutamyltransferase | L-Glutamate + H+ + L-3-Cyanoalanine => H2O + CO2 + gamma-Glutamyl-3-aminopropiononitrile | cytosol | 2.3.2.2 | peg.3754 | -
4-Hydroxy-L-glutamate:2-oxoglutarate aminotransferase | 2-Oxoglutarate + 4-Hydroxy-L-glutamate <=> L-Glutamate + 4-Hydroxy-2-oxoglutarate | cytosol | 2.6.1.23 | (peg.1648) or (peg.1051) or (peg.2960) or (peg.1689) | -
10-Formyltetrahydrofolate:L-glutamate ligase (ADP-forming) | ATP + L-Glutamate + 10-Formyltetrahydrofolate => ADP + Phosphate + H+ + 10-Formyl-THF-L-glutamate | cytosol | 6.3.2.12 | peg.2504 | -
aminopeptidase | H2O + H+ + met-L-ala-L <=> L-Alanine + L-Methionine | cytosol | - | (peg.228) or (peg.2676) or (peg.884) or (peg.4752) or (peg.884) or (peg.4713) or (peg.336) or (peg.1121) | -
aminopeptidase | H2O + ala-L-Thr-L <=> L-Alanine + L-Threonine | cytosol | - | (peg.228) or (peg.2676) or (peg.884) or (peg.4752) or (peg.884) or (peg.4713) or (peg.336) or (peg.1121) | -
aminopeptidase | H2O + Ala-His <=> L-Alanine + L-Histidine | cytosol | 3.4.13.18 | (peg.228) or (peg.2676) or (peg.884) or (peg.4752) or (peg.884) or (peg.4713) or (peg.336) or (peg.1121) | -
aminopeptidase | H2O + Ala-Gln <=> L-Alanine + L-Glutamine | cytosol | 3.4.13.18 | (peg.228) or (peg.2676) or (peg.884) or (peg.4752) or (peg.884) or (peg.4713) or (peg.336) or (peg.1121) | -
aminopeptidase | H2O + Ala-Leu <=> L-Alanine + L-Leucine | cytosol | 3.4.13.18 | (peg.228) or (peg.2676) or (peg.884) or (peg.4752) or (peg.884) or (peg.4713) or (peg.336) or (peg.1121) | -
aminopeptidase | H2O + L-alanylglycine <=> Glycine + L-Alanine | cytosol | 3.4.13.18 | (peg.228) or (peg.2676) or (peg.884) or (peg.4752) or (peg.884) or (peg.4713) or (peg.336) or (peg.1121) | -
aminopeptidase | H2O + gly-asn-L <=> Glycine + L-Asparagine | cytosol | - | (peg.228) or (peg.2676) or (peg.884) or (peg.4752) or (peg.884) or (peg.4713) or (peg.336) or (peg.1121) | -
Gly-Try aminopeptidase | H2O + Gly-Tyr <=> Glycine + L-Tyrosine | cytosol | 3.4.11.2 | (peg.228) or (peg.2676) or (peg.884) or (peg.4752) or (peg.884) or (peg.4713) or (peg.336) or (peg.1121) | -
aldehyde dehydrogenase (aminoacetaldehyde, NAD) | H2O + NAD + Aminoacetaldehyde <=> NADH + Glycine + 2 H+ | cytosol | - | peg.3315 | -
Gly-Leu aminopeptidase | H2O + Gly-Leu <=> Glycine + L-Leucine | cytosol | 3.4.11.2 | (peg.228) or (peg.2676) or (peg.884) or (peg.4752) or (peg.884) or (peg.4713) or (peg.336) or (peg.1121) | -
aminopeptidase | H2O + Gly-Met <=> Glycine + L-Methionine | cytosol | 3.4.13.18 | (peg.228) or (peg.2676) or (peg.884) or (peg.4752) or (peg.884) or (peg.4713) or (peg.336) or (peg.1121) | -
aminopeptidase | H2O + Gly-Gln <=> Glycine + L-Glutamine | cytosol | 3.4.13.18 | (peg.228) or (peg.2676) or (peg.884) or (peg.4752) or (peg.884) or (peg.4713) or (peg.336) or (peg.1121) | -
L-methionine R-oxide (H2O2) | H2O2 + L-Methionine <=> H2O + L-methionine R-oxide | cytosol | - | AUTOCOMPLETION | -
thiazole phosphate synthesis | ATP + L-Tyrosine + L-Cysteine + 1-deoxy-D-xylulose5-phosphate => H2O + CO2 + PPi + AMP + L-Alanine + 4-Methyl-5--2-phosphoethyl-thiazole + 4-Hydroxy-benzylalcohol | cytosol | - | peg.1456 and peg.4373 and peg.4374 and peg.4375 and peg.4376 and peg.454 | -
aminopeptidase | H2O + ala-L-asp-L <=> L-Alanine + L-Aspartate | cytosol | 3.4.13.18 | (peg.228) or (peg.2676) or (peg.884) or (peg.4752) or (peg.884) or (peg.4713) or (peg.336) or (peg.1121) | -
cysteine synthase (Thiosulfate) | H2S2O3 + O-Acetyl-L-serine + trdrd <=> Acetate + Sulfite + L-Cysteine + trdox | cytosol | 4.2.99.8 | peg.2567 | -
Citrate oxaloacetate-lyase ((pro-3S)-CH2COO- -->acetate) | Citrate <=> Acetate + Oxaloacetate | cytosol | 4.1.3.6 | (peg.61 and peg.62 and peg.63) or (peg.654 and peg.655 and peg.656) | -
N8-acetylspermidine amidohydrolase | H2O + N8-Acetylspermidine <=> Acetate + Spermidine | cytosol | 3.5.1.48 | AUTOCOMPLETION | -
N1-Acetylspermidine amidohydrolase | H2O + N1-Acetylspermidine <=> Acetate + Spermidine | cytosol | 3.5.1.48 | AUTOCOMPLETION | -
Spermidine acetyltransferase (N8) | Acetyl-CoA + Spermidine => CoA + H+ + N8-Acetylspermidine | cytosol | 2.3.1.57 | peg.1587 | -
peptide-methionine:thioredoxin-disulfide S-oxidoreductase | H2O + trdox + Peptide-L-methionine <=> trdrd + Peptide-L-methionine (R)-S-oxide | cytosol | 1.8.4.12 | peg.1372 | -
APSPTi | APS + trdrd => AMP + Sulfite + trdox | cytosol | 1.8.4.10 | peg.3107 | -
hydrogen peroxide reductase (thioredoxin) | H2O2 + trdrd => 2 H2O + trdox | cytosol | 1.11.1.- | peg.4137 | -
fumarate reductase | Fumarate + 2-Demethylmenaquinol 8 <=> Succinate + 2-Demethylmenaquinone 8 | cytosol | 1.3.99.1 | peg.4567 and peg.4568 and peg.4569 and peg.4570 and peg.764 and peg.765 and peg.766 and peg.767 | -
protoporphyrinogen oxidase (anaerobic) | 3 Fumarate + ProtoporphyrinogenIX <=> 3 Succinate + Protoporphyrin | cytosol | 1.3.3.4 | peg.4206 | -
S-adenosylmethione:2-demethylmenaquinone methyltransferase | S-Adenosyl-L-methionine + 2-Demethylmenaquinone 8 => S-Adenosyl-homocysteine + H+ + Menaquinone 8 | cytosol | - | peg.4189 | -
Methyltransferase | S-Adenosyl-homocysteine + H+ + 5-Methyltetrahydropteroyltri-L-glutamate <=> S-Adenosyl-L-methionine + Tetrahydropteroyltri-L-glutamate | cytosol | 2.1.1.- | peg.4183 | -
Biotin synthase | S-Adenosyl-L-methionine + S + Dethiobiotin => L-Methionine + H+ + BIOT + 5'-Deoxyadenosine | cytosol | 2.8.1.6 | peg.828 | -
Biotin sulfoxide reductase | NADH + H+ + d-biotin d-sulfoxide <=> H2O + NAD + BIOT | cytosol | - | peg.3853 | -
Dethiobiotin:sulfur sulfurtransferase | 2 S + Dethiobiotin <=> BIOT + H2S | cytosol | 2.8.1.6 | AUTOCOMPLETION | -
S-adenosyl-L-methionine:cobalt-factor-II C20-methyltransferase | S-Adenosyl-L-methionine + Cobalt-precorrin 2 <=> S-Adenosyl-homocysteine + H+ + Cobalt-precorrin 3 | cytosol | 2.1.1.151 | peg.2146 | -
cytosine 5-methyltransferase | S-Adenosyl-L-methionine + Cytosine => S-Adenosyl-homocysteine + H+ + 5-Methylcytosine | cytosol | 2.1.1.37 | AUTOCOMPLETION | -
NADH dehydrogenase (menaquinone-8 & 0 protons) | NADH + H+ + Menaquinone 8 => NAD + Menaquinol 8 | cytosol | 1.6.5.3 | peg.1280 | -
L-Lactate dehydrogenase (menaquinone) | L-Lactate + Menaquinone 8 => Pyruvate + Menaquinol 8 | cytosol | 1.1.2.3 | peg.3907 | -
L-Lactate dehydrogenase (ubiquinone) | L-Lactate + Ubiquinone-8 <=> Pyruvate + Ubiquinol-8 | cytosol | 1.1.2.3 | peg.3907 | -
rxn05938 | CO2 + Acetyl-CoA + H+ + Reducedferredoxin <=> CoA + Pyruvate + Oxidizedferredoxin | cytosol | 1.2.7.1 | peg.1743 | -
D-Amino acid dehydrogenase | H2O + FAD + D-Alanine <=> NH3 + Pyruvate + FADH2 | cytosol | 1.4.99.1 | peg.1902 | -
2-Acetolactate pyruvate-lyase (carboxylating) | TPP + ALCTT <=> Pyruvate + 2-Hydroxyethyl-ThPP | cytosol | 2.2.1.6 | (peg.121 and peg.122) or (peg.4015 and peg.4016) or (peg.4123 and peg.4124) | -
(S)-2-Aceto-2-hydroxybutanoate pyruvate-lyase (carboxylating) | 2-Oxobutyrate + 2-Hydroxyethyl-ThPP <=> TPP + 2-Aceto-2-hydroxybutanoate | cytosol | 2.2.1.6 | (peg.121 and peg.122) or (peg.4015 and peg.4016) or (peg.4123 and peg.4124) | -
Ferredoxin:NADP+ oxidoreductase | NADP + H+ + Reducedferredoxin <=> NADPH + Oxidizedferredoxin | cytosol | 1.18.1.2 | peg.4304 | -
dihydroorotic acid (menaquinone-8) | S-Dihydroorotate + Menaquinone 8 => Orotate + Menaquinol 8 | cytosol | 1.3.3.1 | peg.1122 | -
Phosphatidylglycerol synthase (n-C14:1) | Glycerol-3-phosphate + CDP-1,2-ditetradec-7-enoylglycerol <=> CMP + Phosphatidylglycerophosphate ditetradec-7-enoyl | cytosol | 2.7.8.5 | peg.2059 | -
phosphatidylglycerol phosphate phosphatase (n-C14:1) | H2O + Phosphatidylglycerophosphate ditetradec-7-enoyl => Phosphate + H+ + Phosphatidylglycerol ditetradec-7-enoyl | cytosol | 3.1.3.27 | (peg.1805) or (peg.449) | -
Phospholipase A1 (phosphatidylglycerol, n-C14:1) (periplasm) | H2O + Phosphatidylglycerol ditetradec-7-enoyl <=> H+ + tetradecenoate + 2-Acyl-sn-glycero-3-phosphoglycerol tetradec-7-enoyl | cytosol | 3.1.1.32 | peg.4175 | -
Phospholipase A1 (phosphatidate, n-C14:1) (periplasm) | H2O + 1,2-ditetradec-7-enoyl-sn-glycerol 3-phosphate <=> H+ + tetradecenoate + 2-tetradec-7-enoyl-sn-glycerol 3-phosphate | cytosol | 3.1.1.32 | peg.4175 | -
Phospholipase A1 (phosphatidylethanolamine, n-C14:1) (periplasm) | H2O + phosphatidylethanolamine ditetradec-7-enoyl <=> H+ + tetradecenoate + 2-Acyl-sn-glycero-3-phosphoethanolamine tetradec-7-enoyl | cytosol | 3.1.1.32 | peg.4175 | -
Phospholipase A2 (phosphatidate, n-C14:1) (periplasm) | H2O + 1,2-ditetradec-7-enoyl-sn-glycerol 3-phosphate <=> H+ + tetradecenoate + 1-tetradec-7-enoyl-sn-glycerol 3-phosphate | cytosol | 3.1.1.4 | peg.4175 | -
Phospholipase A2 (phosphatidylethanolamine, n-C14:1) (periplasm) | H2O + phosphatidylethanolamine ditetradec-7-enoyl <=> H+ + tetradecenoate + 1-Acyl-sn-glycero-3-phosphoethanolamine tetradec-7-enoyl | cytosol | 3.1.1.4 | peg.4175 | -
Phospholipase A2 (phosphatidylglycerol, n-C14:1) (periplasm) | H2O + Phosphatidylglycerol ditetradec-7-enoyl <=> H+ + tetradecenoate + 1-Acyl-sn-glycero-3-phosphoglycerol tetradec-7-enoyl | cytosol | 3.1.1.4 | peg.4175 | -
glycerol-3-phosphate acyltransferase (C18:1) | Glycerol-3-phosphate + Octadecenoyl-ACP => ACP + 1-octadec-11-enoyl-sn-glycerol 3-phosphate | cytosol | 2.3.1.15 | (peg.4455) or (peg.1261 and peg.3402) | -
fatty-acid--CoA ligase (hexadecenoate), peroxisomal | ATP + CoA + H+ + hexadecenoate => PPi + AMP + Hexadecenoyl-CoA | cytosol | 6.2.1.3 | (peg.1918) or (peg.1434) | -
hexadecenoyl-coa cis-trans isomerization | Hexadecenoyl-CoA <=> (2E)-Hexadecenoyl-CoA | cytosol | 5.3.3.8 | AUTOCOMPLETION | -
Phospholipase A2 (phosphatidate, n-C16:1) (periplasm) | H2O + 1,2-dihexadec-9-enoyl-sn-glycerol 3-phosphate <=> H+ + hexadecenoate + 1-hexadec-9-enoyl-sn-glycerol 3-phosphate | cytosol | 3.1.1.4 | peg.4175 | -
Phospholipase A2 (phosphatidylethanolamine, n-C16:1) (periplasm) | H2O + phosphatidylethanolamine dihexadec-9enoyl <=> H+ + hexadecenoate + 1-Acyl-sn-glycero-3-phosphoethanolamine hexadec-9-enoyl | cytosol | 3.1.1.4 | peg.4175 | -
Phospholipase A2 (phosphatidylglycerol, n-C16:1) (periplasm) | H2O + Phosphatidylglycerol dihexadec-9-enoyl <=> H+ + hexadecenoate + 1-Acyl-sn-glycero-3-phosphoglycerol hexadec-9-enoyl | cytosol | 3.1.1.4 | peg.4175 | -
diacylglycerol kinase (n-C16:1) | ATP + 1,2-Diacyl-sn-glycerol dihexadec-9-enoyl <=> ADP + 1,2-dihexadec-9-enoyl-sn-glycerol 3-phosphate | cytosol | 2.7.1.107 | peg.4456 | -
CDP-diacylglycerol synthetase (n-C16:1) | CTP + 1,2-dihexadec-9-enoyl-sn-glycerol 3-phosphate <=> PPi + CDP-1,2-dihexadec-9-enoylglycerol | cytosol | 2.7.7.41 | peg.235 | -
CDP-Diacylglycerol pyrophostatase (n-C16:1) | H2O + CDP-1,2-dihexadec-9-enoylglycerol => CMP + 1,2-dihexadec-9-enoyl-sn-glycerol 3-phosphate | cytosol | 3.6.1.26 | peg.4284 | -
Phosphatidate phosphatase (n-C16:1) | H2O + 1,2-dihexadec-9-enoyl-sn-glycerol 3-phosphate => Phosphate + H+ + 1,2-Diacyl-sn-glycerol dihexadec-9-enoyl | cytosol | 3.1.3.4 | AUTOCOMPLETION | -
Phosphatidylserine syntase (n-C16:1) | L-Serine + CDP-1,2-dihexadec-9-enoylglycerol => CMP + H+ + phosphatidylserine dihexadec-9-enoyl | cytosol | 2.7.8.8 | peg.2802 | -
Phosphatidylserine decarboxylase (n-C16:1) | 2 H+ + phosphatidylserine dihexadec-9-enoyl <=> CO2 + phosphatidylethanolamine dihexadec-9enoyl | cytosol | 4.1.1.65 | peg.4575 | -
Phospholipase A1 (phosphatidylethanolamine, n-C18:1) (periplasm) | H2O + phosphatidylethanolamine dioctadec-11-enoyl <=> H+ + octadecenoate + 2-Acyl-sn-glycero-3-phosphoethanolamine octadec-11-enoyl | cytosol | 3.1.1.32 | peg.4175 | -
Phospholipase A1 (phosphatidate, n-C18:1) (periplasm) | H2O + 1,2-dioctadec-11-enoyl-sn-glycerol 3-phosphate <=> H+ + octadecenoate + 2-octadec-11-enoyl-sn-glycerol 3-phosphate | cytosol | 3.1.1.32 | peg.4175 | -
Phosphatidate phosphatase (n-C16:0) | H2O + 1,2-dihexadecanoyl-sn-glycerol 3-phosphate => Phosphate + H+ + 1,2-Diacyl-sn-glycerol dihexadecanoyl | cytosol | 3.1.3.4 | AUTOCOMPLETION | -
CDP-Diacylglycerol pyrophostatase (n-C16:0) | H2O + CDP-1,2-dihexadecanoylglycerol => CMP + 1,2-dihexadecanoyl-sn-glycerol 3-phosphate | cytosol | 3.6.1.26 | peg.4284 | -
diacylglycerol kinase (n-C14:1) | ATP + 1,2-Diacyl-sn-glycerol ditetradec-7-enoyl <=> ADP + 1,2-ditetradec-7-enoyl-sn-glycerol 3-phosphate | cytosol | 2.7.1.107 | peg.4456 | -
CDP-diacylglycerol synthetase (n-C14:1) | CTP + 1,2-ditetradec-7-enoyl-sn-glycerol 3-phosphate <=> PPi + CDP-1,2-ditetradec-7-enoylglycerol | cytosol | 2.7.7.41 | peg.235 | -
Phosphatidylserine syntase (n-C14:1) | L-Serine + CDP-1,2-ditetradec-7-enoylglycerol => CMP + H+ + phosphatidylserine ditetradec-7-enoyl | cytosol | 2.7.8.8 | peg.2802 | -
Phosphatidylserine decarboxylase (n-C14:1) | 2 H+ + phosphatidylserine ditetradec-7-enoyl <=> CO2 + phosphatidylethanolamine ditetradec-7-enoyl | cytosol | 4.1.1.65 | peg.4575 | -
CDP-Diacylglycerol pyrophostatase (n-C14:1) | H2O + CDP-1,2-ditetradec-7-enoylglycerol => CMP + 1,2-ditetradec-7-enoyl-sn-glycerol 3-phosphate | cytosol | 3.6.1.26 | peg.4284 | -
Phosphatidate phosphatase (n-C14:1) | H2O + 1,2-ditetradec-7-enoyl-sn-glycerol 3-phosphate => Phosphate + H+ + 1,2-Diacyl-sn-glycerol ditetradec-7-enoyl | cytosol | 3.1.3.4 | AUTOCOMPLETION | -
CDP-diacylglycerol synthetase (n-C18:1) | CTP + 1,2-dioctadec-11-enoyl-sn-glycerol 3-phosphate <=> PPi + CDP-1,2-dioctadec-11-enoylglycerol | cytosol | 2.7.7.41 | peg.235 | -
CDP-Diacylglycerol pyrophostatase (n-C18:1) | H2O + CDP-1,2-dioctadec-11-enoylglycerol => CMP + 1,2-dioctadec-11-enoyl-sn-glycerol 3-phosphate | cytosol | 3.6.1.26 | peg.4284 | -
diacylglycerol kinase (n-C18:1) | ATP + 1,2-Diacyl-sn-glycerol dioctadec-11-enoyl <=> ADP + 1,2-dioctadec-11-enoyl-sn-glycerol 3-phosphate | cytosol | 2.7.1.107 | peg.4456 | -
Phosphatidate phosphatase (n-C18:1) | H2O + 1,2-dioctadec-11-enoyl-sn-glycerol 3-phosphate => Phosphate + H+ + 1,2-Diacyl-sn-glycerol dioctadec-11-enoyl | cytosol | 3.1.3.4 | AUTOCOMPLETION | -
Phosphatidylserine syntase (n-C18:1) | L-Serine + CDP-1,2-dioctadec-11-enoylglycerol => CMP + H+ + phosphatidylserine dioctadec-11-enoyl | cytosol | 2.7.8.8 | peg.2802 | -
Phosphatidylserine decarboxylase (n-C18:1) | 2 H+ + phosphatidylserine dioctadec-11-enoyl <=> CO2 + phosphatidylethanolamine dioctadec-11-enoyl | cytosol | 4.1.1.65 | peg.4575 | -
myristoyl-1-acylglycerol-3-phosphate O-acyltransferase | Myristoyl-CoA + 1-tetradecanoyl-sn-glycerol 3-phosphate => CoA + 1,2-ditetradecanoyl-sn-glycerol 3-phosphate | cytosol | 2.3.1.51 | peg.3364 | -
CDP-diacylglycerol synthetase (n-C14:0) | CTP + 1,2-ditetradecanoyl-sn-glycerol 3-phosphate <=> PPi + CDP-1,2-ditetradecanoylglycerol | cytosol | 2.7.7.41 | peg.235 | -
Phosphatidylserine syntase (n-C14:0) | L-Serine + CDP-1,2-ditetradecanoylglycerol => CMP + H+ + phosphatidylserine ditetradecanoyl | cytosol | 2.7.8.8 | peg.2802 | -
Phosphatidylserine decarboxylase (n-C14:0) | 2 H+ + phosphatidylserine ditetradecanoyl <=> CO2 + phosphatidylethanolamine ditetradecanoyl | cytosol | 4.1.1.65 | peg.4575 | -
CDP-Diacylglycerol pyrophostatase (n-C14:0) | H2O + CDP-1,2-ditetradecanoylglycerol => CMP + 1,2-ditetradecanoyl-sn-glycerol 3-phosphate | cytosol | 3.6.1.26 | peg.4284 | -
diacylglycerol kinase (n-C14:0) | ATP + 1,2-Diacyl-sn-glycerol ditetradecanoyl <=> ADP + 1,2-ditetradecanoyl-sn-glycerol 3-phosphate | cytosol | 2.7.1.107 | peg.4456 | -
Phosphatidate phosphatase (n-C14:0) | H2O + 1,2-ditetradecanoyl-sn-glycerol 3-phosphate => Phosphate + H+ + 1,2-Diacyl-sn-glycerol ditetradecanoyl | cytosol | 3.1.3.4 | AUTOCOMPLETION | -
1-tetradecanoyl-sn-glycerol 3-phosphate O-acyltransferase (n-C14:0) | Myristoyl-ACP + 1-tetradecanoyl-sn-glycerol 3-phosphate => ACP + 1,2-ditetradecanoyl-sn-glycerol 3-phosphate | cytosol | 2.3.1.51 | peg.3364 | -
4-methyl-3-oxo-hexanoyl-ACP:NADP+ oxidoreductase | NADPH + H+ + 4-methyl-3-oxo-hexanoyl-ACP <=> NADP + 4-methyl-3-hydroxy-hexanoyl-ACP | cytosol | 1.1.1.0 | (peg.2297) or (peg.1264) | -
4-methyl-3-hydroxy-hexanoyl-ACP hydro-lyase | 4-methyl-3-hydroxy-hexanoyl-ACP <=> H2O + 4-methyl-trans-hex-2-enoyl-ACP | cytosol | 4.2.1.0 | peg.240 | -
4-methyl-trans-hex-2-enoyl-ACP:NAD+ oxidoreductase (A-specific) | NADH + H+ + 4-methyl-trans-hex-2-enoyl-ACP => NAD + 4-methyl-hexanoyl-ACP | cytosol | 1.3.1.0 | peg.1794 | -
4-methyl-hexanoyl-ACP:malonyl-[acyl-carrier-protein] C-acyltransferase (decarboxylating) | H+ + Malonyl-acyl-carrierprotein- + 4-methyl-hexanoyl-ACP => CO2 + ACP + 6-methyl-3-oxo-octanoyl-ACP | cytosol | 2.3.1.0 | peg.1262 and peg.1266 | -
6-methyl-3-oxo-octanoyl-ACP:NADP+ oxidoreductase | NADPH + H+ + 6-methyl-3-oxo-octanoyl-ACP <=> NADP + 6-methyl-3-hydroxy-octanoyl-ACP | cytosol | 1.1.1.0 | (peg.2297) or (peg.1264) | -
6-methyl-3-hydroxy-octanoyl-ACP hydro-lyase | 6-methyl-3-hydroxy-octanoyl-ACP <=> H2O + 6-methyl-trans-oct-2-enoyl-ACP | cytosol | 4.2.1.0 | peg.240 | -
6-methyl-trans-oct-2-enoyl-ACP:NAD+ oxidoreductase (A-specific) | NADH + H+ + 6-methyl-trans-oct-2-enoyl-ACP => NAD + 6-methyl-octanoyl-ACP | cytosol | 1.3.1.0 | peg.1794 | -
6-methyl-octanoyl-ACP:malonyl-[acyl-carrier-protein] C-acyltransferase (decarboxylating) | H+ + Malonyl-acyl-carrierprotein- + 6-methyl-octanoyl-ACP => CO2 + ACP + 8-methyl-3-oxo-decanoyl-ACP | cytosol | 2.3.1.0 | peg.1262 and peg.1266 | -
8-methyl-3-oxo-decanoyl-ACP:NADP+ oxidoreductase | NADPH + H+ + 8-methyl-3-oxo-decanoyl-ACP <=> NADP + 8-methyl-3-hydroxy-decanoyl-ACP | cytosol | 1.1.1.0 | (peg.2297) or (peg.1264) | -
8-methyl-3-hydroxy-decanoyl-ACP hydro-lyase | 8-methyl-3-hydroxy-decanoyl-ACP <=> H2O + 8-methyl-trans-dec-2-enoyl-ACP | cytosol | 4.2.1.0 | peg.240 | -
8-methyl-trans-dec-2-enoyl-ACP:NAD+ oxidoreductase (A-specific) | NADH + H+ + 8-methyl-trans-dec-2-enoyl-ACP => NAD + 8-methyl-decanoyl-ACP | cytosol | 1.3.1.0 | peg.1794 | -
8-methyl-decanoyl-ACP:malonyl-[acyl-carrier-protein] C-acyltransferase (decarboxylating) | H+ + Malonyl-acyl-carrierprotein- + 8-methyl-decanoyl-ACP => CO2 + ACP + 10-methyl-3-oxo-dodecanoyl-ACP | cytosol | 2.3.1.0 | peg.1262 and peg.1266 | -
10-methyl-3-oxo-dodecanoyl-ACP:NADP+ oxidoreductase | NADPH + H+ + 10-methyl-3-oxo-dodecanoyl-ACP <=> NADP + 10-methyl-3-hydroxy-dodecanoyl-ACP | cytosol | 1.1.1.0 | (peg.2297) or (peg.1264) | -
10-methyl-3-hydroxy-dodecanoyl-ACP hydro-lyase | 10-methyl-3-hydroxy-dodecanoyl-ACP <=> H2O + 10-methyl-trans-dodec-2-enoyl-ACP | cytosol | 4.2.1.0 | peg.240 | -
10-methyl-trans-dodec-2-enoyl-ACP:NAD+ oxidoreductase (A-specific) | NADH + H+ + 10-methyl-trans-dodec-2-enoyl-ACP => NAD + 10-methyl-dodecanoyl-ACP | cytosol | 1.3.1.0 | peg.1794 | -
10-methyl-dodecanoyl-ACP:malonyl-[acyl-carrier-protein] C-acyltransferase (decarboxylating) | H+ + Malonyl-acyl-carrierprotein- + 10-methyl-dodecanoyl-ACP => CO2 + ACP + 12-methyl-3-oxo-tetra-decanoyl-ACP | cytosol | 2.3.1.0 | peg.1262 and peg.1266 | -
12-methyl-3-oxo-tetra-decanoyl-ACP:NADP+ oxidoreductase | NADPH + H+ + 12-methyl-3-oxo-tetra-decanoyl-ACP <=> NADP + 12-methyl-3-hydroxy-tetra-decanoyl-ACP | cytosol | 1.1.1.0 | (peg.2297) or (peg.1264) | -
12-methyl-3-hydroxy-tetra-decanoyl-ACP hydro-lyase | 12-methyl-3-hydroxy-tetra-decanoyl-ACP <=> H2O + 12-methyl-trans-tetra-dec-2-enoyl-ACP | cytosol | 4.2.1.0 | peg.240 | -
12-methyl-trans-tetra-dec-2-enoyl-ACP:NAD+ oxidoreductase (A-specific) | NADH + H+ + 12-methyl-trans-tetra-dec-2-enoyl-ACP => NAD + 12-methyl-tetra-decanoyl-ACP | cytosol | 1.3.1.0 | peg.1794 | -
12-methyl-tetra-decanoyl-ACP:malonyl-[acyl-carrier-protein] C-acyltransferase (decarboxylating) | H+ + Malonyl-acyl-carrierprotein- + 12-methyl-tetra-decanoyl-ACP => CO2 + ACP + 14-methyl-3-oxo-hexa-decanoyl-ACP | cytosol | 2.3.1.0 | peg.1262 and peg.1266 | -
14-methyl-3-oxo-hexa-decanoyl-ACP:NADP+ oxidoreductase | NADPH + H+ + 14-methyl-3-oxo-hexa-decanoyl-ACP <=> NADP + 14-methyl-3-hydroxy-hexa-decanoyl-ACP | cytosol | 1.1.1.0 | (peg.2297) or (peg.1264) | -
14-methyl-3-hydroxy-hexa-decanoyl-ACP hydro-lyase | 14-methyl-3-hydroxy-hexa-decanoyl-ACP <=> H2O + 14-methyl-trans-hexa-dec-2-enoyl-ACP | cytosol | 4.2.1.0 | peg.240 | -
14-methyl-trans-hexa-dec-2-enoyl-ACP:NAD+ oxidoreductase (A-specific) | NADH + H+ + 14-methyl-trans-hexa-dec-2-enoyl-ACP => NAD + 14-methyl-hexa-decanoyl-ACP | cytosol | 1.3.1.0 | peg.1794 | -
5-methyl-3-oxo-hexanoyl-ACP:NADP+ oxidoreductase | NADPH + H+ + 5-methyl-3-oxo-hexanoyl-ACP <=> NADP + 5-methyl-3-hydroxy-hexanoyl-ACP | cytosol | 1.1.1.0 | (peg.2297) or (peg.1264) | -